Pyrimidine catabolism in Escherichia coli DEC7E
Subsystem of AGORA2 Escherichia coli DEC7E, a genome-scale metabolic model of Escherichia coli DEC7E, version 2.01. It holds 12 reactions and 19 genes.

1. ATP:2-deoxy-5-hydroxymethylcytidine-5-diphosphate phosphotransferase
   2-Deoxy-5-hydroxymethylcytidine-5-diphosphate + ATP ⇌ 2-Deoxy-5-hydroxymethylcytidine-5-triphosphate + ADP  (cytosol)
   Genes: WP_000963837.1

2. Cytosine Deaminase, EC 3.5.4.1
   cytosine + H2O + H+ → Ammonium + uracil  (cytosol)
   Genes: WP_001299008.1 or ECDEC7E_RS21055

3. Pyrimidine-Nucleoside Phosphorylase (Uracil), EC 2.4.2.2, 2.4.2.3
   phosphate + Uridine ⇌ alpha-D-Ribose 1-phosphate + uracil  (cytosol)
   Genes: ECDEC7E_RS04320 or WP_000045180.1

4. Cytidine Deaminase, EC 3.5.4.5
   Cytidine + H2O + H+ → Ammonium + Uridine  (cytosol)
   Genes: (WP_000553564.1 or ECDEC7E_RS12085) or ECDEC7E_RS20175

5. dCTP aminohydrolase (dUMP-forming)
   dCTP + 2 H2O → dUMP + Ammonium + Diphosphate  (cytosol)
   Genes: ECDEC7E_RS12085 or WP_000553564.1

6. 5-Nucleotidase (dUMP), EC 3.1.3.5, 3.1.3.89
   dUMP + H2O → Deoxyuridine + phosphate  (cytosol)
   Genes: ECDEC7E_RS09200

7. Deoxycytidine Deaminase, EC 3.5.4.5
   Deoxycytidine + H2O + H+ → Deoxyuridine + Ammonium  (cytosol)
   Genes: (WP_000553564.1 or ECDEC7E_RS12085) or ECDEC7E_RS20175

8. Dihydropyrimidinase (5, 6-Dihydrouracil), EC 3.5.2.2
   5,6-dihydrouracil + H2O → N-carbamoyl-beta-alaninate + H+  (cytosol)
   Genes: ECDEC7E_RS00240 or ECDEC7E_RS00055 or ECDEC7E_RS01790

9. Dihydropyrimidinase (Dihydrothymine), EC 3.5.2.2
   5,6-dihydrothymine + H2O → 3-Ureidoisobutyrate + H+  (cytosol)
   Genes: ECDEC7E_RS00055 or ECDEC7E_RS01790 or ECDEC7E_RS00240

10. DUTP Diphosphatase, EC 3.6.1.-, 3.6.1.23, 3.6.1.9
   dUTP + H2O → dUMP + H+ + Diphosphate  (cytosol)
   Genes: (WP_000976070.1 or ECDEC7E_RS03580) or (WP_001281927.1 or WP_001324525.1 or ECDEC7E_RS07535)

11. 5-Methylcytosine aminohydrolase, EC 3.5.4.1
   5-Methylcytosine + H2O + H+ → Ammonium + Thymine  (cytosol)
   Genes: WP_001299008.1 or ECDEC7E_RS21055

12. Thymidine Phosphorylase, EC 2.4.2.2, 2.4.2.4
   phosphate + Thymidine ⇌ 2-Deoxy-D-ribose 1-phosphate + Thymine  (cytosol)
   Genes: WP_000477811.1 or ECDEC7E_RS00770

Genes: WP_000963837.1, WP_001299008.1, ECDEC7E_RS21055, WP_000553564.1, ECDEC7E_RS12085, ECDEC7E_RS20175, ECDEC7E_RS00240, ECDEC7E_RS00055, ECDEC7E_RS01790, WP_000976070.1, ECDEC7E_RS03580, WP_001281927.1, WP_001324525.1, ECDEC7E_RS07535, ECDEC7E_RS09200, ECDEC7E_RS04320, WP_000045180.1, WP_000477811.1, ECDEC7E_RS00770